# Xylene degradation - Burkholderia multivorans ATCC 17616 (JGI)
KEGG pathway bmu00622
Organism: Burkholderia multivorans ATCC 17616 (JGI) (Prokaryotes > Bacteria > Betaproteobacteria > Burkholderia)
The steps and any description are KEGG's general ones. This genome's genes are matched to them by orthology.
Class: Metabolism > Xenobiotics biodegradation and metabolism

Benzoate degradation, benzoate => catechol / methylbenzoate => methylcatechol (module M00551, complete in this genome):
1. Benzoate => (1R,6S)-1,6-Dihydroxycyclohexa-2,4-diene-1-carboxylate. Benzoate + NADH + H+ + Oxygen <=> (1R,6S)-1,6-Dihydroxycyclohexa-2,4-diene-1-carboxylate + NAD+ (R05621, EC 1.14.12.10). Catalysed by benzoate/toluate 1,2-dioxygenase subunit alpha: Bmul_3238; benzoate/toluate 1,2-dioxygenase subunit beta: Bmul_3239; benzoate/toluate 1,2-dioxygenase reductase component: Bmul_3240.
2. (1R,6S)-1,6-Dihydroxycyclohexa-2,4-diene-1-carboxylate => Catechol. (1R,6S)-1,6-Dihydroxycyclohexa-2,4-diene-1-carboxylate + NAD+ <=> Catechol + NADH + CO2 + H+ (R00813, EC 1.3.1.25). Catalysed by dihydroxycyclohexadiene carboxylate dehydrogenase: Bmul_3241.
3. New starting compound: Toluate => cis-1,2-Dihydroxy-4-methylcyclohexa-3,5-diene-1-carboxylate. Toluate + Oxygen + NADH + H+ <=> cis-1,2-Dihydroxy-4-methylcyclohexa-3,5-diene-1-carboxylate + NAD+ (R05290, EC 1.14.12.-). Catalysed by benzoate/toluate 1,2-dioxygenase subunit alpha: Bmul_3238; benzoate/toluate 1,2-dioxygenase subunit beta: Bmul_3239; benzoate/toluate 1,2-dioxygenase reductase component: Bmul_3240.
4. cis-1,2-Dihydroxy-4-methylcyclohexa-3,5-diene-1-carboxylate => 4-Methylcatechol. cis-1,2-Dihydroxy-4-methylcyclohexa-3,5-diene-1-carboxylate + NAD+ <=> 4-Methylcatechol + CO2 + NADH + H+ (R05292, EC 1.3.1.67). Catalysed by dihydroxycyclohexadiene carboxylate dehydrogenase: Bmul_3241.
5. New starting compound: o-Toluate => 1,2-Dihydroxy-6-methylcyclohexa-3,5-dienecarboxylate. o-Toluate + Oxygen + NADH + H+ <=> 1,2-Dihydroxy-6-methylcyclohexa-3,5-dienecarboxylate + NAD+ (R05428, EC 1.14.12.-). Catalysed by benzoate/toluate 1,2-dioxygenase subunit alpha: Bmul_3238; benzoate/toluate 1,2-dioxygenase subunit beta: Bmul_3239; benzoate/toluate 1,2-dioxygenase reductase component: Bmul_3240.
6. 1,2-Dihydroxy-6-methylcyclohexa-3,5-dienecarboxylate => 2,3-Dihydroxytoluene. 1,2-Dihydroxy-6-methylcyclohexa-3,5-dienecarboxylate + NAD+ <=> 2,3-Dihydroxytoluene + NADH + CO2 + H+ (R05314, EC 1.3.1.68). Catalysed by dihydroxycyclohexadiene carboxylate dehydrogenase: Bmul_3241.
7. New starting compound: m-Methylbenzoate => 1,6-Dihydroxy-5-methylcyclohexa-2,4-dienecarboxylate. m-Methylbenzoate + NADH + Oxygen + H+ <=> 1,6-Dihydroxy-5-methylcyclohexa-2,4-dienecarboxylate + NAD+ (R05665, EC 1.14.12.-). Catalysed by benzoate/toluate 1,2-dioxygenase subunit alpha: Bmul_3238; benzoate/toluate 1,2-dioxygenase subunit beta: Bmul_3239; benzoate/toluate 1,2-dioxygenase reductase component: Bmul_3240.
8. 1,6-Dihydroxy-5-methylcyclohexa-2,4-dienecarboxylate => 2,3-Dihydroxytoluene. 1,6-Dihydroxy-5-methylcyclohexa-2,4-dienecarboxylate + NAD+ <=> 2,3-Dihydroxytoluene + CO2 + NADH + H+ (R05309, EC 1.3.1.-). Catalysed by dihydroxycyclohexadiene carboxylate dehydrogenase: Bmul_3241.

Further reactions:
  p-Tolualdehyde => Toluate. p-Tolualdehyde + NADP+ + H2O <=> Toluate + NADPH + H+ (R05289, EC 1.2.1.28). Catalysed by benzaldehyde dehydrogenase (NAD): Bmul_0715.
  2-Methylbenzaldehyde => o-Toluate. 2-Methylbenzaldehyde + NADP+ + H2O <=> o-Toluate + NADPH + H+ (R05663, EC 1.2.1.28). Catalysed by benzaldehyde dehydrogenase (NAD): Bmul_0715.
  3-Methylbenzaldehyde => m-Methylbenzoate. 3-Methylbenzaldehyde + NADP+ + H2O <=> m-Methylbenzoate + NADPH + H+ (R05664, EC 1.2.1.28). Catalysed by benzaldehyde dehydrogenase (NAD): Bmul_0715.
  2-Hydroxy-5-methyl-cis,cis-muconate <=> 2-Oxo-5-methyl-cis-muconate (R05389, EC 5.3.2.6). Catalysed by 4-oxalocrotonate tautomerase: Bmul_4012, Bmul_4795, Bmul_4890, Bmul_5081.
  Toluate => cis-1,2-Dihydroxy-4-methylcyclohexa-3,5-diene-1-carboxylate. Toluate + Oxygen + NADPH + H+ <=> cis-1,2-Dihydroxy-4-methylcyclohexa-3,5-diene-1-carboxylate + NADP+ (R05291, EC 1.14.12.-). Catalysed by benzoate/toluate 1,2-dioxygenase subunit alpha: Bmul_3238; benzoate/toluate 1,2-dioxygenase subunit beta: Bmul_3239; benzoate/toluate 1,2-dioxygenase reductase component: Bmul_3240.
  cis-1,2-Dihydroxy-4-methylcyclohexa-3,5-diene-1-carboxylate => 4-Methylcatechol. cis-1,2-Dihydroxy-4-methylcyclohexa-3,5-diene-1-carboxylate + NADP+ <=> 4-Methylcatechol + CO2 + NADPH + H+ (R05293, EC 1.3.1.67). Catalysed by dihydroxycyclohexadiene carboxylate dehydrogenase: Bmul_3241.

Modules complete in this genome:
  Benzoate degradation, benzoate => catechol / methylbenzoate => methylcatechol (M00551)
